A KEGG organism pathway
Organism: Chlamydia abortus S26/3 (Prokaryotes > Bacteria > Chlamydiota > Chlamydia)
The steps and any description are KEGG's general ones. This genome's genes are matched to them by orthology.

## Reactions
  Sulfite <=> Hydrogen sulfide. Hydrogen sulfide + 3 NADP+ + 3 H2O <=> Sulfite + 3 NADPH + 3 H+ (R00858, EC 1.8.1.2). Catalysed by sulfite reductase (NADPH) flavoprotein alpha-component: CAB190.
  3'-Phosphoadenylyl sulfate => Adenylyl sulfate. 3'-Phosphoadenylyl sulfate + H2O <=> Adenylyl sulfate + Orthophosphate (R00508, EC 3.1.3.7). Catalysed by 3'(2'), 5'-bisphosphate nucleotidase: CAB814.

The pathway described above: Sulfur metabolism - Chlamydia abortus S26/3
KEGG pathway cab00920
Class: Metabolism > Energy metabolism

Sulfur is an essential element for life and the metabolism of organic sulfur compounds plays an important role in the global sulfur cycle. Sulfur occurs in various oxidation states ranging from +6 in sulfate to -2 in sulfide (H2S). Sulfate reduction can occur in both an energy consuming assimilatory pathway and an energy producing dissimilatory pathway. The assimilatory pathway, which is found in a wide range of organisms, produces reduced sulfur compounds for the biosynthesis of S-containing amino acids and does not lead to direct excretion of sulfide. In the dissimilatory pathway, which is restricted to obligatory anaerobic bacterial and archaeal lineages, sulfate (or sulfur) is the terminal electron acceptor of the respiratory chain producing large quantities of inorganic sulfide. Both pathways start from the activation of sulfate by reaction with ATP to form adenylyl sulfate (APS). In the assimilatory pathway APS is converted to 3'-phosphoadenylyl sulfate (PAPS) and then reduced to sulfite, and sulfite is further reduced to sulfide by the assimilatory sulfite reductase. In the dissimilatory pathway APS is directly reduced to sulfite, and sulfite is further reduced to sulfide by the dissimilatory sulfite reductase. The capacity for oxidation of sulfur is quite widespread among bacteria and archaea, comprising phototrophs and chemolithoautotrophs. The SOX (sulfur-oxidation) system is a well-known sulfur oxidation pathway and is found in both photosynthetic and non-photosynthetic sulfur-oxidizing bacteria. Green sulfur bacteria and purple sulfur bacteria carry out anoxygenic photosynthesis with reduced sulfur compounds such as sulfide and elemental sulfur, as well as thiosulfate (in some species with the SOX system), as the electron donor for photoautotrophic growth. In some chemolithoautotrophic sulfur oxidizers (such as Thiobacillus denitrificans), it has been suggested that dissimilatory sulfur reduction enzymes operate in the reverse direction, forming a sulfur oxidation pathway from sulfite to APS and then to sulfate.
